52022.0 (lanl/friendlyNets), a genome-scale metabolic model of Allomeiothermus silvanus: subsystems with one or two reactions
The model file names no subsystems; reactions are grouped by the subsystem or pathway that their identifiers have in BiGG, VMH, KEGG or MetaCyc, so a group may be only a fragment of its pathway.

Benzoate degradation
1. (S)-3-Hydroxybutanoyl-CoA:NADP+ oxidoreductase (rxn01452_c0), EC 1.1.1.157
   NADP + (S)-3-Hydroxybutyryl-CoA <-> NADPH + Acetoacetyl-CoA + H+  (cytosol)
   Genes: MBI5812609.1 or MBI5812450.1
2. 4-Carboxymuconolactone carboxy-lyase (rxn02483_c0), EC 4.1.1.44
   4-Carboxymuconolactone + H+ -> 3-oxoadipate-enol-lactone + CO2  (cytosol)
   Genes: MBI5811469.1

S-adenosyl-L-methionine cycle I
1. S-ribosylhomocysteine lyase (rxn05958_c0), EC 4.4.1.21
   S-Ribosylhomocysteine -> Homocysteine + 4-5-dihydroxy-2-3-pentanedione  (cytosol)
   Genes: MBI5813315.1

glycerol-3-phosphate to cytochrome bo oxidase electron transfer
1. sn-glycerol 3-phosphate:ubiquinone-8 oxidoreductase (rxn08556_c0), EC 1.1.5.3, 1.1.99.5
   Glycerol-3-phosphate + Ubiquinone-8 -> Glycerone-phosphate + Ubiquinol-8  (cytosol)
   Genes: MBI5812051.1
2. anaerobic glycerol-3-phosphate dehydrogenase (rxn08558_c0), EC 1.1.5.3, 1.1.99.5
   Glycerol-3-phosphate + 2-Demethylmenaquinone 8 -> Glycerone-phosphate + 2-Demethylmenaquinol 8  (cytosol)
   Genes: MBI5812051.1

(aminomethyl)phosphonate degradation
1. diphosphate phosphohydrolase (rxn00001_c0), EC 3.6.1.1
   H2O + PPi -> 2 Phosphate + H+  (cytosol)
   Genes: MBI5813636.1

Inositol phosphate metabolism
1. 1D-myo-Inositol 1-phosphate phosphohydrolase (rxn00881_c0), EC 3.1.3.25
   Inositol 1-phosphate + H2O -> L-Inositol + Phosphate  (cytosol)
   Genes: MBI5813416.1
2. 1D-myo-Inositol 4-phosphate phosphohydrolase (rxn00882_c0), EC 3.1.3.25
   Inositol 4-phosphate + H2O -> Phosphate + L-Inositol  (cytosol)
   Genes: MBI5813416.1

poly(ribitol phosphate) wall teichoic acid biosynthesis I (B. subtilis)
1. UDP-N-acetyl-D-mannosamine:N-acetyl-beta-D-glucosaminyldiphosphoundecaprenol beta-1,4-N-acetylmannosaminyltransferase (rxn03852_c0), EC 2.4.1.187
   UDP-N-acetyl-D-mannosamine + Undecaprenyl diphospho N-acetyl-glucosamine <-> N-Acetyl-beta-D-mannosaminyl-1,4-N-acetyl-D- glucosaminyldiphosphoundecaprenol + UDP  (cytosol)
   Genes: MBI5813223.1

Cyanoamino acid metabolism
1. (5-Glutamyl)-peptide:amino-acid 5-glutamyltransferase (rxn02791_c0), EC 2.3.2.2
   L-3-Cyanoalanine + L-Glutamate <-> gamma-Glutamyl-beta-cyanoalanine + H2O  (cytosol)
   Genes: MBI5811411.1

L-lysine biosynthesis I
1. L-Aspartate-4-semialdehyde hydro-lyase (adding pyruvate and cyclizing) (rxn01644_c0), EC 4.2.1.52
   L-Aspartate4-semialdehyde + Pyruvate -> Dihydrodipicolinate + 2 H2O + H+  (cytosol)
   Genes: MBI5812602.1

catechol degradation to beta-ketoadipate
1. 2,5-Dihydro-5-oxofuran-2-acetate lyase (decyclizing) (rxn02782_c0), EC 5.5.1.1
   Muconolactone <-> cis,cis-Muconate + H+  (cytosol)
   Genes: MBI5813344.1

Carbon fixation pathways in prokaryotes
1. propanoyl-CoA:NADP+ 2-oxidoreductase (rxn00668_c0), EC 1.3.1.-, 1.3.1.84
   Acrylyl-CoA + NADPH <-> NADP + Propionyl-CoA  (cytosol)
   Genes: MBI5811823.1
2. Succinate:(acceptor) oxidoreductase (rxn00288_c0), EC 1.3.99.1
   Fumarate + FADH2 -> FAD + Succinate + H+  (cytosol)
   Genes: MBI5812246.1 or MBI5812425.1 or MBI5812245.1 or MBI5812424.1

superoxide radicals degradation
1. Superoxide:superoxide oxidoreductase (rxn00206_c0), EC 1.15.1.1
   O2 + H2O2 -> 2 O2- + 2 H+  (cytosol)
   Genes: MBI5813795.1

rubber biosynthesis
1. Farnesyl diphosphate:Isopentenyl diphosphate farnesyl cistransferase (rxn03843_c0), EC 2.5.1.-
   Isopentenyldiphosphate + Farnesyldiphosphate -> trans,trans,cis-Geranylgeranyl diphosphate + PPi + H+  (cytosol)
   Genes: MBI5813781.1

D-Glutamine and D-glutamate metabolism
1. UDP-N-acetylmuramate:L-alanine ligase (ADP-forming) (rxn02286_c0), EC 6.3.2.8
   UDP-MurNAc + ATP + L-Alanine -> UDP-N-acetylmuramoyl-L-alanine + ADP + Phosphate + H+  (cytosol)
   Genes: MBI5812594.1
2. UDP-N-acetylmuramoyl-L-alanine:D-glutamate ligase(ADP-forming) (rxn02008_c0), EC 6.3.2.9
   D-Glutamate + ATP + UDP-N-acetylmuramoyl-L-alanine -> UDP-N-acetylmuramoyl-L-alanyl-D-glutamate + ADP + Phosphate + H+  (cytosol)
   Genes: MBI5812591.1

Glutathione metabolism
1. glutathione gamma-glutamylaminopeptidase (rxn00350_c0), EC 2.3.2.2, 3.4.19.13
   GSH + H2O <-> L-Glutamate + Cys-Gly  (cytosol)
   Genes: MBI5811411.1
2. L-cysteinylglycine dipeptidase (rxn00650_c0), EC 3.4.11.1, 3.4.11.2, 3.4.11.23
   H2O + Cys-Gly <-> Glycine + L-Cysteine  (cytosol)
   Genes: MBI5813464.1 or MBI5813494.1 or MBI5811699.1

heterolactic fermentation
1. rxn11040 (rxn11040_c0), EC 1.1.1.343, 1.1.1.44
   6-Phospho-D-gluconate + NAD -> NADH + CO2 + D-Ribulose5-phosphate  (cytosol)
   Genes: MBI5812951.1

Pentose and glucuronate interconversions
1. ATP:L-xylulose 1-phosphotransferase (rxn01390_c0), EC 2.7.1.5
   L-Lyxulose + ATP -> L-Xylulose 1-phosphate + ADP + H+  (cytosol)
   Genes: MBI5812016.1 or MBI5812015.1
2. L-lyxose aldose-ketose-isomerase (rxn01394_c0), EC 5.3.1.-
   L-Lyxulose <-> L-Lyxose  (cytosol)
   Genes: MBI5812018.1

Butanoate metabolism
1. Acetoacetate:CoA ligase (AMP-forming) (rxn00988_c0), EC 6.2.1.16
   Acetoacetate + ATP + CoA -> PPi + AMP + H+ + Acetoacetyl-CoA  (cytosol)
   Genes: MBI5812390.1 or MBI5812658.1 or MBI5811992.1 or MBI5812617.1 or MBI5812110.1

aerobic respiration I (cytochrome c)
1. dihydronicotinamide adenine dinucleotide-coenzyme Q reductase (rxn08975_c0), EC 1.6.5.2, 1.6.5.3, 1.6.5.9
   NADH + H+ + Ubiquinone-8 -> NAD + Ubiquinol-8  (cytosol)
   Genes: MBI5812634.1 or MBI5811195.1 or MBI5811760.1
2. fumarate reductase complex (i.e. FRD, involved in anaerobic respiration, repressed in aerobic respiration) (rxn09272_c0), EC 1.3.5.1, 1.3.99.1
   Succinate + Ubiquinone-8 <-> Fumarate + Ubiquinol-8  (cytosol)
   Genes: ((MBI5812246.1 or MBI5812425.1) and (MBI5812245.1 or MBI5812424.1)) or MBI5812427.1 or MBI5812426.1

acetoin degradation
1. acetyl-CoA:acetoin O-acetyltransferase (rxn09953_c0), EC 2.3.1.190
   ACTN + NAD + CoA <-> NADH + Acetyl-CoA + H+ + Acetaldehyde  (cytosol)
   Genes: MBI5813524.1

Synthesis and degradation of ketone bodies
1. (R)-3-Hydroxybutanoate:NAD+ oxidoreductase (rxn00992_c0), EC 1.1.1.30
   (R)-3-Hydroxybutanoate + NAD <-> NADH + H+ + Acetoacetate  (cytosol)
   Genes: MBI5812623.1

enterobacterial common antigen biosynthesis
1. UDP-N-acetyl-D-glucosamine:undecaprenyl-phosphate N-acetyl-D-glucosamine phosphotransferase (rxn08040_c0), EC 2.7.8.33
   UDP-N-acetylglucosamine + Undecaprenylphosphate <-> UMP + Undecaprenyl diphospho N-acetyl-glucosamine  (cytosol)
   Genes: MBI5811747.1

phenylmercury acetate degradation
1. Hg:NADP+ oxidoreductase (rxn02021_c0), EC 1.16.1.1
   Hg + NADP <-> NADPH + H+ + Hg2+  (cytosol)
   Genes: MBI5812571.1

long-chain fatty acid activation
1. acyl-coenzyme A ligase (rxn09449_c0), EC 6.2.1.3
   ocdca + ATP + CoA -> PPi + AMP + H+ + strcoa  (cytosol)
   Genes: MBI5812390.1 or MBI5812658.1 or MBI5811992.1 or MBI5812617.1 or MBI5812110.1
2. acyl-coenzyme A ligase (rxn05736_c0), EC 6.2.1.3
   Myristic acid + ATP + CoA -> PPi + AMP + H+ + Myristoyl-CoA  (cytosol)
   Genes: MBI5812390.1 or MBI5812658.1 or MBI5811992.1 or MBI5812617.1 or MBI5812110.1

D-Alanine metabolism
1. D-AlanineD-Alanine ligase (ADP-forming) (rxn00851_c0), EC 6.3.2.4
   2 D-Alanine + ATP -> ADP + Phosphate + H+ + Ala-Ala  (cytosol)
   Genes: MBI5812991.1

Flavonoid biosynthesis
1. Malonyl-CoA:4-Coumaroyl-CoA malonyltransferase(cyclizing) (rxn01179_c0), EC 2.3.1.74
   4-Coumaroyl-CoA + 3 H+ + 3 Malonyl-CoA -> Isosalipurpol + 4 CoA + 3 CO2  (cytosol)
   Genes: MBI5813001.1

beta-Alanine metabolism
1. 3-aminopropanal:NAD+ oxidoreductase (rxn00653_c0), EC 1.2.1.-, 1.2.1.19, 1.2.1.3
   beta-Alanine + NADH + 2 H+ <-> 3-Aminopropanal + H2O + NAD  (cytosol)
   Genes: MBI5813040.1

superpathway of histidine, purine, and pyrimidine biosynthesis
1. (S)-dihydroorotate:quinone oxidoreductase (rxn08335_c0), EC 1.3.3.1, 1.3.5.2
   S-Dihydroorotate + Ubiquinone-8 -> Orotate + Ubiquinol-8  (cytosol)
   Genes: MBI5813927.1

9-decynoate biosynthesis
1. acyl-[acyl-carrier-protein] synthetase  (n-C10:0) (rxn08021_c0), EC 6.2.1.20
   Decanoate + ATP + ACP -> PPi + AMP + H+ + Decanoyl-ACP  (cytosol)
   Genes: MBI5813123.1

sedoheptulose bisphosphate bypass
1. ATP:Sedoheptulose 7-phosphate 1-phosphotransferase (rxn01343_c0), EC 2.7.1.11
   ATP + Sedoheptulose7-phosphate -> ADP + H+ + Sedoheptulose 1,7-bisphosphate  (cytosol)
   Genes: MBI5813749.1 or MBI5812847.1 or MBI5812632.1

pentose phosphate pathway (oxidative branch) I
1. D-glucose-6-phosphate:NADP+ 1-oxidoreductase (rxn00604_c0), EC 1.1.1.363, 1.1.1.49
   NADP + D-glucose-6-phosphate <-> NADPH + H+ + 6-phospho-D-glucono-1-5-lactone  (cytosol)
   Genes: MBI5812952.1 or MBI5813860.1

thiamine diphosphate biosynthesis I (E. coli)
1. thiamin phosphate synthase (rxn23043_c0), EC 2.5.1.3
   (2R,5Z)-4-methyl-5-[2-(phosphonatooxy)ethylidene]-2,5-dihydro-1,3-thiazole-2-carboxylate + 2 H+ + 4-Amino-2-methyl-5-diphosphomethylpyrimidine -> CO2 + PPi + Thiamine phosphate  (cytosol)
   Genes: MBI5811133.1

base-degraded thiamine salvage
1. 4-amino-5-aminomethyl-2-methylpyrimidine aminohydrolase (rxn16839_c0), EC 3.5.99.2
   (4-amino-2-methylpyrimidin-5-yl)methanaminium + H2O + H+ <-> NH3 + Toxopyrimidine  (cytosol)
   Genes: MBI5812756.1 or MBI5812757.1

thiazole biosynthesis II (aerobic bacteria)
1. thiazole synthase (rxn27289_c0), EC 2.8.1.10
   C-terminal Gly-Gly residue + 2 H2O + H+ + (2R,5Z)-4-methyl-5-[2-(phosphonatooxy)ethylidene]-2,5-dihydro-1,3-thiazole-2-carboxylate -> Iminoglycine + C-terminal Gly-NH-CH(2)-C(O)SH residue + 1-deoxy-D-xylulose5-phosphate  (cytosol)
   Genes: MBI5811131.1

bis(guanylyl molybdenum cofactor) biosynthesis
1. rxn41683_c0
   H+ + Molybdopterin + Mo-molybdopterin <-> H2O + bis(molybdenum cofactor)  (cytosol)
   Genes: MBI5812341.1
2. rxn44539_c0, EC 2.7.7.77
   bis(molybdenum cofactor) + 2 GTP <-> bis(guanylyl molybdopterin) cofactor + 2 PPi  (cytosol)
   Genes: MBI5812341.1

cytidylyl molybdenum cofactor biosynthesis
1. molybdenum cofactor cytidylyltransferase (rxn26361_c0), EC 2.7.7.76
   CTP + Mo-molybdopterin <-> MCD + PPi  (cytosol)
   Genes: MBI5812346.1

prenylated FMNH2 biosynthesis
1. rxn46694_c0, EC 2.5.1.129
   FMNH2 + DMAP <-> 3,3,4,5-tetramethyl-7-[(2S,3S,4R)-2,3,4-trihydroxy-5-(phosphonatooxy)pentyl]-2,3-dihydro-1H,7H-naphtho[1,8-fg]pteridine-9,11(8H,10H)-dione + Phosphate  (cytosol)
   Genes: MBI5813552.1

guanylyl molybdenum cofactor biosynthesis
1. MobA (rxn26021_c0), EC 2.7.7.77
   GTP + Mo-molybdopterin <-> MGD + PPi  (cytosol)
   Genes: MBI5812341.1

pyruvate fermentation to acetate and lactate I
1. pyruvate:NAD+ 2-oxidoreductase (CoA-acetylating) (rxn00154_c0), EC 1.2.1.-, 1.2.1.M10, 1.2.4.1
   NAD + CoA + Pyruvate -> NADH + CO2 + Acetyl-CoA  (cytosol)
   Genes: MBI5812135.1 or MBI5812136.1

methylerythritol phosphate pathway I
1. rxn43581_c0, EC 1.17.7.3
   Oxidized-flavodoxins + H2O + 1-Hydroxy-2-methyl-2-butenyl 4-diphosphate <-> Reduced-flavodoxins + 2 H+ + 2-C-methyl-D-erythritol2-4-cyclodiphosphate  (cytosol)
   Genes: MBI5812774.1 or MBI5812082.1

4-hydroxyphenylacetate degradation
1. 4 HPA 3-hydroxylase (rxn24966_c0), EC 1.14.14.9
   4-Hydroxyphenylacetate + O2 + FADH2 -> H2O + FAD + Homoprotocatechuate  (cytosol)
   Genes: MBI5812606.1

superpathway of menaquinol-8 biosynthesis II
1. RXN-10622 (rxn20984_c0)
   1,4-Dihydroxy-6-naphthoate + UNKNOWN -> Cyclic de-hypoxanthine futalosine  (cytosol)
   Genes: MBI5812039.1

lipoate biosynthesis and incorporation III (Bacillus)
1. octanoyl:GcvH transferase (rxn23336_c0), EC 2.3.1.181
   Gcv-H + Octanoyl-ACP <-> N(6)-octanoyl-L-lysine residue + H+ + ACP  (cytosol)
   Genes: MBI5813454.1 or MBI5812763.1

glycogen degradation I
1. maltodextrin phosphorylase (rxn26127_c0), EC 2.4.1.1
   Phosphate + Maltotetraose -> Glucose-1-phosphate + Amylotriose  (cytosol)
   Genes: MBI5813023.1

Lysine degradation
1. 6-Amino-2-oxohexanoate cyclation (rxn02916_c0)
   2-Oxo-6-aminocaproate -> delta1-Piperideine-2-carboxylate + H2O + H+  (cytosol)

L-lysine degradation VII
1. RXN-8243 (rxn24718_c0)
   H2O2 + 2-Oxo-6-aminocaproate -> 5-Aminopentanoate + H2O + CO2  (cytosol)

superpathway of (Kdo)2-lipid A biosynthesis
1. D-arabinose-5-phosphate aldose-ketose-isomerase (rxn01117_c0), EC 5.3.1.13
   D-Ribulose5-phosphate -> D-Arabinose5-phosphate  (cytosol)

Lipid A-core biosynthesis (E. coli K-12)
1. heptosyltransferase I (LPS core synthesis) (rxn08710_c0), EC 2.4.-.-
   kdo2-lipid a + ADP-L-glycero-D-manno-heptose + 3 H+ -> heptosyl-kdo2-lipidA + ADP  (cytosol)
2. heptosyltransferase II (LPS core synthesis) (rxn08711_c0), EC 2.-.-.-
   ADP-L-glycero-D-manno-heptose + heptosyl-kdo2-lipidA -> ADP + heptosyl-heptosyl-kdo2-lipidA  (cytosol)

pyridoxal 5'-phosphate biosynthesis II
1. pyridoxal 5'-phosphate synthase (glutamine hydrolyzing) (rxn21635_c0), EC 4.3.3.6
   L-Glutamine + ribose-5-phosphate + Glyceraldehyde3-phosphate -> 3 H2O + Phosphate + Pyridoxal phosphate + L-Glutamate + H+  (cytosol)

mixed acid fermentation
1. phosphate:oxaloacetate carboxy-lyase (phosphorylating) (rxn20508_c0), EC 4.1.1.31
   Phosphate + Oxaloacetate -> Phosphoenolpyruvate + H2CO3  (cytosol)

L-methionine biosynthesis I
1. rxn41492_c0
   Dehydroalanine -> 2-iminiopropanoate  (cytosol)
2. rxn44493_c0
   H2O + 2-iminiopropanoate -> NH3 + Pyruvate  (cytosol)

L-cysteine degradation II
1. rxn47875_c0
   L-Cysteine -> H+ + H2S + Dehydroalanine  (cytosol)

sulfide oxidation III (persulfide dioxygenase)
1. S-sulfanylglutathione:oxygen oxidoreductase (rxn41399_c0)
   S-Sulfanylglutathione + O2 -> (2S)-2-azaniumyl-5-{[(2R)-1-[(carboxylatomethyl)amino]-1-oxo-3-(sulfinatosulfanyl)propan-2-yl]amino}-5-oxopentanoate + H+  (cytosol)
2. rxn41401_c0
   H2O + (2S)-2-azaniumyl-5-{[(2R)-1-[(carboxylatomethyl)amino]-1-oxo-3-(sulfinatosulfanyl)propan-2-yl]amino}-5-oxopentanoate -> GSH + Sulfite  (cytosol)

sulfur oxidation II (Fe+3-dependent)
1. R08677 (rxn15776_c0), EC 1.13.11.18
   GSH + S -> S-Sulfanylglutathione  (cytosol)

ATP biosynthesis
1. coupling factors (F0, F1 and CF1) (rxn10042_c0), EC 3.6.3.14, 7.1.2.2
   ADP [cytosol] + Phosphate [cytosol] + 4 H+ [extracellular space] -> H2O [cytosol] + ATP [cytosol] + 3 H+ [cytosol]